PlantCoreMetabolism v1.3.0 (AnyaLindstromBattle/Thesis): TCA cycle variation IV
Organism: an organism or community that the file does not name
23 reactions.

- H2O + Fumarate ⇌ L-Malate in the cytoplasm. FUMHYDR-RXN:Fumarate hydratase (EC 4.2.1.2), no gene assigned.
- L-Malate + NAD ⇌ NADH + OXALACETIC_ACID + H+ in the cytoplasm. MALATE-DEH-RXN:Malate dehydrogenase (EC 1.1.1.37), no gene assigned.
- 2-KETOGLUTARATE + L-ASPARTATE ⇌ L-Glutamate + OXALACETIC_ACID in the cytoplasm. ASPAMINOTRANS-RXN:Aspartate aminotransferase (EC 2.6.1.1), no gene assigned.
- Citrate ⇌ CIS-ACONITATE + H2O in the cytoplasm. ACONITATEDEHYDR-RXN:Aconitate hydratase (EC 4.2.1.3), no gene assigned.
- CIS-ACONITATE + H2O ⇌ THREO-DS-ISO-CITRATE in the cytoplasm. ACONITATEHYDR-RXN:NIL (EC 4.2.1.3), no gene assigned.
- NADP + THREO-DS-ISO-CITRATE ⇌ CARBON-DIOXIDE + 2-KETOGLUTARATE + NADPH in the cytoplasm. ISOCITDEH-RXN:Isocitrate dehydrogenase (NADP+) (EC 1.1.1.42), no gene assigned.
- 0.2 aADP + Pi + SUC-COA + 0.8 ADP → 0.1 H+ + Succinate + 0.9 ATP + CO-A + 0.1 aATP in the mitochondrion. SUCCCOASYN-RXN:Succinate--CoA ligase (ADP-forming) (EC 6.2.1.5), no gene assigned.
- UBIQUINONE [mitochondrion innermembrane interacting with cristal space] + Succinate [mitochondrion] → Fumarate [mitochondrion] + UBIQUINOL [mitochondrion innermembrane interacting with cristal space]. SUCCINATE-DEHYDROGENASE-UBIQUINONE-RXN:Succinate dehydrogenase (ubiquinone) (EC 1.3.5.1), no gene assigned.
- H2O + Fumarate ⇌ L-Malate in the mitochondrion. FUMHYDR-RXN:Fumarate hydratase (EC 4.2.1.2), no gene assigned.
- L-Malate + NAD ⇌ NADH + OXALACETIC_ACID + H+ in the mitochondrion. MALATE-DEH-RXN:Malate dehydrogenase (EC 1.1.1.37), no gene assigned.
- 2-KETOGLUTARATE + L-ASPARTATE ⇌ OXALACETIC_ACID + L-Glutamate in the mitochondrion. ASPAMINOTRANS-RXN:Aspartate aminotransferase (EC 2.6.1.1), no gene assigned.
- H2O + OXALACETIC_ACID + ACETYL-COA → CO-A + Citrate + H+ in the mitochondrion. CITSYN-RXN:Citrate (si)-synthase (EC 2.3.3.1), no gene assigned.
- Citrate ⇌ H2O + CIS-ACONITATE in the mitochondrion. ACONITATEDEHYDR-RXN:Aconitate hydratase (EC 4.2.1.3), no gene assigned.
- H2O + CIS-ACONITATE ⇌ THREO-DS-ISO-CITRATE in the mitochondrion. ACONITATEHYDR-RXN:NIL (EC 4.2.1.3), no gene assigned.
- NADP + THREO-DS-ISO-CITRATE ⇌ CARBON-DIOXIDE + NADPH + 2-KETOGLUTARATE in the mitochondrion. ISOCITDEH-RXN:Isocitrate dehydrogenase (NADP+) (EC 1.1.1.42), no gene assigned.
- Succinate [mitochondrion] + UBIQUINONE [mitochondrion innermembrane interacting with inter membrane space] → UBIQUINOL [mitochondrion innermembrane interacting with inter membrane space] + Fumarate [mitochondrion]. SUCCINATE-DEHYDROGENASE-UBIQUINONE-RXN:Succinate dehydrogenase (ubiquinone) (EC 1.3.5.1), no gene assigned.
- THREO-DS-ISO-CITRATE + NADP ⇌ CARBON-DIOXIDE + NADPH + 2-KETOGLUTARATE in the peroxisome. ISOCITDEH-RXN:Isocitrate dehydrogenase (NADP+) (EC 1.1.1.42), no gene assigned.
- L-ASPARTATE + 2-KETOGLUTARATE ⇌ OXALACETIC_ACID + L-Glutamate in the peroxisome. ASPAMINOTRANS-RXN:Aspartate aminotransferase (EC 2.6.1.1), no gene assigned.
- L-Malate + NAD ⇌ H+ + NADH + OXALACETIC_ACID in the peroxisome. MALATE-DEH-RXN:Malate dehydrogenase (EC 1.1.1.37), no gene assigned.
- OXALACETIC_ACID + H2O + ACETYL-COA → Citrate + CO-A + H+ in the peroxisome. CITSYN-RXN:Citrate (si)-synthase (EC 2.3.3.1), no gene assigned.
- L-ASPARTATE + 2-KETOGLUTARATE ⇌ OXALACETIC_ACID + L-Glutamate in the plastid. ASPAMINOTRANS-RXN:Aspartate aminotransferase (EC 2.6.1.1), no gene assigned.
- L-Malate + NAD ⇌ H+ + OXALACETIC_ACID + NADH in the plastid. MALATE-DEH-RXN:Malate dehydrogenase (EC 1.1.1.37), no gene assigned.
- PHOSPHO-ENOL-PYRUVATE + 0.3 H+ + H2CO3 → 0.7 Pi + 0.3 aPi + OXALACETIC_ACID in the cytoplasm. PEPCARBOX-RXN:Phosphoenolpyruvate carboxylase (EC 4.1.1.31), no gene assigned.